One subsystem of AGORA2 Escherichia coli P0299438 7, a genome-scale metabolic model of Escherichia coli P0299438 7, version 2.01: 3 reactions and 1 gene.

reaction | equation | compartment | EC | gene rule | PMID
a-galactosidase (melibiose) | H2O + Melibiose => D-Galactose + D-glucose | cytosol | 3.2.1.22 | ECP02994387_RS01250 | -
a-galactosidase (stachyose) | H2O + Stachyose <=> D-Galactose + Raffinose | cytosol | 3.2.1.22 | ECP02994387_RS01250 | -
Raffinose galactohydrolase | H2O + Raffinose => D-Galactose + Sucrose | cytosol | 3.2.1.22 | ECP02994387_RS01250 | -

Subsystem: Plant polysaccharide degradation